# Cardiolipin Biosynthesis CL(i-15:0/i-15:0/i-19:0/i-24:0) (PW539855)

Organism: Mus musculus
Category: Metabolic
Propagated by homology from PW452199

## Summary
Cardiolipin (CL) is an important component of the inner mitochondrial membrane where it constitutes about 20% of the total lipid composition. It is essential for the optimal function of numerous enzymes that are involved in mitochondrial energy metabolism (Wikipedia). Cardiolipin biosynthesis occurs mainly in the mitochondria, but there also exists an alternative synthesis route for CDP-diacylglycerol that takes place in the endoplasmic reticulum. This second route may supplement this pathway. All membrane-localized enzymes are coloured dark green in the image. First, dihydroxyacetone phosphate (or glycerone phosphate) from glycolysis is used by the cytosolic enzyme glycerol-3-phosphate dehydrogenase [NAD(+)] to synthesize sn-glycerol 3-phosphate. Second, the mitochondrial outer membrane enzyme glycerol-3-phosphate acyltransferase esterifies an acyl-group to the sn-1 position of sn-glycerol 3-phosphate to form 1-acyl-sn-glycerol 3-phosphate (lysophosphatidic acid or LPA). Third, the enzyme 1-acyl-sn-glycerol-3-phosphate acyltransferase converts LPA into phosphatidic acid (PA or 1,2-diacyl-sn-glycerol 3-phosphate) by esterifying an acyl-group to the sn-2 position of the glycerol backbone. PA is then transferred to the inner mitochondrial membrane to continue cardiolipin synthesis. Fourth, magnesium-dependent phosphatidate cytidylyltransferase catalyzes the conversion of PA into CDP-diacylglycerol. Fifth, CDP-diacylglycerol--glycerol-3-phosphate 3-phosphatidyltransferase synthesizes phosphatidylglycerophosphate (PGP). Sixth, phosphatidylglycerophosphatase and protein-tyrosine phosphatase dephosphorylates PGP to form phosphatidylglycerol (PG). Last, cardiolipin synthase catalyzes the synthesis of cardiolipin by transferring a phosphatidyl group from a second CDP-diacylglycerol to PG. It requires a divalent metal cation cofactor.

## Proteins
Glycerol-3-phosphate dehydrogenase [NAD(+)], cytoplasmic (Gpd1, P13707); Glycerol-3-phosphate dehydrogenase [NAD(+)], cytoplasmic (Gpd1, Q5DTS5); 1-Acyl-sn-glycerol-3-phosphate acyltransferase epsilon (Agpat5, Q9D1E8); 1-acyl-sn-glycerol-3-phosphate acyltransferase epsilon (Agpat5, Q8CGN6); Phosphatidate cytidylyltransferase 2 (Cds2, Q99L43); Phosphatidate cytidylyltransferase 2 (Cds2, Q6NSU1); CDP-diacylglycerol--glycerol-3-phosphate 3-phosphatidyltransferase, mitochondrial (Pgs1, Q8BHF7); CDP-diacylglycerol--glycerol-3-phosphate 3-phosphatidyltransferase, mitochondrial (Pgs1, Q8R4R7); Phosphatidylglycerophosphatase and protein-tyrosine phosphatase 1 (Ptpmt1, Q66GT5); Phosphatidylglycerophosphatase and protein-tyrosine phosphatase 1 (Ptpmt1, Q9D622); Glycerol-3-phosphate acyltransferase; Cardiolipin synthase

## Genes in the diagram
Gpam, Crls1

## Metabolites
CDP-DG(i-15:0/i-15:0); CDP-DG(i-19:0/i-24:0); Coenzyme A; Cytidine monophosphate; Cytidine triphosphate; Dihydroxyacetone phosphate; Glycerol 3-phosphate; Hydrogen Ion; Isopentadecanoyl-CoA; LysoPA(i-15:0/0:0); NAD; NADH; PA(i-15:0/i-15:0); PG(16:0/16:0); Phosphate; Pyrophosphate; Water

## Reactions among these elements
1. Dihydroxyacetone phosphate + NADH => Glycerol 3-phosphate + NAD; catalysed by Glycerol-3-phosphate dehydrogenase [NAD(+)], cytoplasmic (Gpd1)
2. Isopentadecanoyl-CoA + Glycerol 3-phosphate => Coenzyme A + LysoPA(i-15:0/0:0); catalysed by Glycerol-3-phosphate acyltransferase